Metabolic pathways - Eulemur rufifrons (Bennett's brown lemur) (part 9 of 12)
KEGG pathway eruf01100
Organism: Eulemur rufifrons (Bennett's brown lemur) (Eukaryotes > Animals > Mammals > Primates)
Projected from a reference pathway through KEGG orthologs, so not all of it need apply to this organism.
Only part of this genome's gene assignments is listed here.

Further reactions
Pyridoxal phosphate <=> Pyridoxamine phosphate. Pyridoxamine phosphate + H2O + Oxygen <=> Pyridoxal phosphate + Ammonia + Hydrogen peroxide (R00277, EC 1.4.3.5). Catalysed by pyridoxamine 5'-phosphate oxidase: PNPO.
Pyridoxamine phosphate <=> Pyridoxamine. ATP + Pyridoxamine <=> ADP + Pyridoxamine phosphate (R02493, EC 2.7.1.35). Catalysed by pyridoxine kinase: PDXK.
Pyridoxamine phosphate <=> Pyridoxamine. Pyridoxamine + Orthophosphate <=> Pyridoxamine phosphate + H2O (R02494, EC 3.1.3.74). Catalysed by pyridoxal phosphatase: PDXP; pyridoxal phosphate phosphatase PHOSPHO2: PHOSPHO2.
D-Gluconic acid <=> D-Glucono-1,5-lactone. D-Glucono-1,5-lactone + H2O <=> D-Gluconic acid (R01519, EC 3.1.1.17). Catalysed by gluconolactonase: RGN, 138378463.
D-Gluconic acid <=> 6-Phospho-D-gluconate. ATP + D-Gluconic acid <=> ADP + 6-Phospho-D-gluconate (R01737, EC 2.7.1.12). Catalysed by gluconokinase: IDNK (138388345).
Tryptamine <=> Indole-3-acetaldehyde. Tryptamine + H2O + Oxygen <=> Indole-3-acetaldehyde + Ammonia + Hydrogen peroxide (R02173, EC 1.4.3.22, 1.4.3.4). Catalysed by monoamine oxidase: MAOA, MAOB; diamine oxidase: AOC1 (138377132).
Tryptamine <=> N-Methyltryptamine. S-Adenosyl-L-methionine + Tryptamine <=> S-Adenosyl-L-homocysteine + N-Methyltryptamine (R02174, EC 2.1.1.49). Catalysed by methyltransferase: INMT (138376962).
Pregnenolone <=> 3beta-Hydroxypregn-5-en-20-one sulfate. Pregnenolone + Sulfate <=> 3beta-Hydroxypregn-5-en-20-one sulfate + H2O (R08942, EC 3.1.6.2). Catalysed by steryl-sulfatase: STS.
Pregnenolone <=> 3beta-Hydroxypregn-5-en-20-one sulfate. Pregnenolone + 3'-Phosphoadenylyl sulfate <=> 3beta-Hydroxypregn-5-en-20-one sulfate + Adenosine 3',5'-bisphosphate (R08978, EC 2.8.2.2). Catalysed by alcohol sulfotransferase: SULT2B1.
17alpha-Hydroxyprogesterone <=> Androstenedione. 17alpha-Hydroxyprogesterone + [Reduced NADPH---hemoprotein reductase] + Oxygen <=> Androstenedione + Acetate + [Oxidized NADPH---hemoprotein reductase] + H2O (R08518, EC 1.14.14.32). Catalysed by steroid 17alpha-monooxygenase / 17alpha-hydroxyprogesterone deacetylase: CYP17A1.
11beta-Hydroxyandrost-4-ene-3,17-dione <=> Adrenosterone. 11beta-Hydroxyandrost-4-ene-3,17-dione + NADP+ <=> Adrenosterone + NADPH + H+ (R04758, EC 1.1.1.146). Catalysed by corticosteroid 11-beta-dehydrogenase isozyme 1: HSD11B1, HSD11B1L.
Androstenedione <=> 5alpha-Androstane-3,17-dione. 5alpha-Androstane-3,17-dione + NADP+ <=> Androstenedione + NADPH + H+ (R10242, EC 1.3.1.22). Catalysed by 3-oxo-5-alpha-steroid 4-dehydrogenase 2: SRD5A2; 3-oxo-5-alpha-steroid 4-dehydrogenase 3 / polyprenol reductase: SRD5A3.
Androsterone <=> 5alpha-Androstane-3,17-dione. Androsterone + NAD+ <=> 5alpha-Androstane-3,17-dione + NADH + H+ (R02476, EC 1.1.1.-). Catalysed by 11-cis-retinol dehydrogenase / 3alpha-hydroxysteroid dehydrogenase: RDH5.
Androsterone <=> Androsterone glucuronide. Androsterone + UDP-glucuronate <=> Androsterone glucuronide + UDP (R02478, EC 2.4.1.17). Catalysed by glucuronosyltransferase: 138374863, 138381535, 138381551, 138381556, 138383295.
11beta-Hydroxyprogesterone <=> Corticosterone. 11beta-Hydroxyprogesterone + [Reduced NADPH---hemoprotein reductase] + Oxygen <=> Corticosterone + [Oxidized NADPH---hemoprotein reductase] + H2O (R03849, EC 1.14.14.16). Catalysed by steroid 21-monooxygenase: CYP21A2.
Dehydroepiandrosterone <=> Dehydroepiandrosterone sulfate. Dehydroepiandrosterone sulfate + H2O <=> Dehydroepiandrosterone + Sulfate (R03404, EC 3.1.6.2). Catalysed by steryl-sulfatase: STS.
Dehydroepiandrosterone <=> Dehydroepiandrosterone sulfate. 3'-Phosphoadenylyl sulfate + Dehydroepiandrosterone <=> Adenosine 3',5'-bisphosphate + Dehydroepiandrosterone sulfate (R03405, EC 2.8.2.2). Catalysed by alcohol sulfotransferase: SULT2B1.
Estrone <=> Estradiol-17beta. Estradiol-17beta + NAD+ <=> Estrone + NADH + H+ (R02352, EC 1.1.1.62). Catalysed by 17beta-estradiol 17-dehydrogenase: HSD17B1 (138392144); 17beta-estradiol 17-dehydrogenase / very-long-chain 3-oxoacyl-CoA reductase: HSD17B12 (138384356); 17beta-estradiol 17-dehydrogenase / 3alpha(17beta)-hydroxysteroid dehydrogenase (NAD+): HSD17B2; 17beta-estradiol 17-dehydrogenase / 3alpha(17beta)-hydroxysteroid dehydrogenase (NAD+) / 3-oxoacyl-[acyl-carrier protein] reductase alpha subunit: HSD17B8; 17beta-estradiol 17-dehydrogenase / 3beta-hydroxysteroid 3-dehydrogenase: HSD17B7.
Testosterone <=> Androstenediol. Testosterone + H+ + NADH <=> Androstenediol + NAD+ (R02499, EC 1.1.1.145, 5.3.3.1). Catalysed by 3beta-hydroxy-Delta5-steroid dehydrogenase / steroid Delta-isomerase: 138390075.
Estradiol-17beta <=> Estriol. Estradiol-17beta + H+ + Oxygen + NADPH <=> Estriol + NADP+ + H2O (R03089, EC 1.14.14.1). Catalysed by cytochrome P450 family 1 subfamily A1: CYP1A1.
Estriol <=> 16alpha-Hydroxyestrone. Estriol + NAD+ <=> 16alpha-Hydroxyestrone + NADH + H+ (R04681, EC 1.1.1.62). Catalysed by 17beta-estradiol 17-dehydrogenase: HSD17B1; 17beta-estradiol 17-dehydrogenase / very-long-chain 3-oxoacyl-CoA reductase: HSD17B12; 17beta-estradiol 17-dehydrogenase / 3alpha(17beta)-hydroxysteroid dehydrogenase (NAD+): HSD17B2; 17beta-estradiol 17-dehydrogenase / 3alpha(17beta)-hydroxysteroid dehydrogenase (NAD+) / 3-oxoacyl-[acyl-carrier protein] reductase alpha subunit: HSD17B8; 17beta-estradiol 17-dehydrogenase / 3beta-hydroxysteroid 3-dehydrogenase: HSD17B7.
Estriol <=> 16alpha-Hydroxyestrone. Estriol + NADP+ <=> 16alpha-Hydroxyestrone + NADPH + H+ (R04682, EC 1.1.1.62). Catalysed by 17beta-estradiol 17-dehydrogenase: HSD17B1; 17beta-estradiol 17-dehydrogenase / very-long-chain 3-oxoacyl-CoA reductase: HSD17B12; 17beta-estradiol 17-dehydrogenase / 3alpha(17beta)-hydroxysteroid dehydrogenase (NAD+): HSD17B2; 17beta-estradiol 17-dehydrogenase / 3alpha(17beta)-hydroxysteroid dehydrogenase (NAD+) / 3-oxoacyl-[acyl-carrier protein] reductase alpha subunit: HSD17B8; 17beta-estradiol 17-dehydrogenase / 3beta-hydroxysteroid 3-dehydrogenase: HSD17B7.
Estrone <=> Estradiol-17beta. Estradiol-17beta + NADP+ <=> Estrone + NADPH + H+ (R02353, EC 1.1.1.62). Catalysed by 17beta-estradiol 17-dehydrogenase: HSD17B1; 17beta-estradiol 17-dehydrogenase / very-long-chain 3-oxoacyl-CoA reductase: HSD17B12; 17beta-estradiol 17-dehydrogenase / 3alpha(17beta)-hydroxysteroid dehydrogenase (NAD+): HSD17B2; 17beta-estradiol 17-dehydrogenase / 3alpha(17beta)-hydroxysteroid dehydrogenase (NAD+) / 3-oxoacyl-[acyl-carrier protein] reductase alpha subunit: HSD17B8; 17beta-estradiol 17-dehydrogenase / 3beta-hydroxysteroid 3-dehydrogenase: HSD17B7.
Estrone <=> 16alpha-Hydroxyestrone. Estrone + H+ + Oxygen + NADPH <=> 16alpha-Hydroxyestrone + NADP+ + H2O (R02356, EC 1.14.14.1). Catalysed by cytochrome P450 family 3 subfamily A: 138394477.
Thymine <=> Thymidine. Thymidine + Orthophosphate <=> Thymine + 2-Deoxy-D-ribose 1-phosphate (R01570, EC 2.4.2.4). Catalysed by thymidine phosphorylase: TYMP (138397479).
Thymidine <=> dTMP. ATP + Thymidine <=> ADP + dTMP (R01567, EC 2.7.1.21). Catalysed by thymidine kinase: TK2 (138373723), TK1 (138391779).
dTMP <=> dTDP. dTDP + H2O <=> dTMP + Orthophosphate (R02092, EC 3.6.1.5). Catalysed by apyrase: ENTPD1, ENTPD3, ENTPD8.
dTDP <=> dTTP. dTTP + H2O <=> dTDP + Orthophosphate (R02095, EC 3.6.1.5). Catalysed by apyrase: ENTPD1, ENTPD3, ENTPD8.
dTTP <=> dTMP. dTTP + H2O <=> dTMP + Diphosphate (R11323, EC 3.6.1.9, 3.6.1.-). Catalysed by ectonucleotide pyrophosphatase/phosphodiesterase family member 1/3: ENPP3, ENPP1; putative bifunctional nucleoside triphosphate pyrophosphatase / methyltransferase: ASMTL.
Thymidine <=> dTMP. dTMP + H2O <=> Thymidine + Orthophosphate (R01569, EC 3.1.3.5, 3.1.3.89). Catalysed by 5'-nucleotidase: NT5C2, NT5C1A, NT5C, NT5M, NT5DC4, NT5C1B; 5'-deoxynucleotidase: HDDC2; 5'-nucleotidase: NT5E.
iGb3-Cer + UDP-N-acetyl-D-galactosamine <=> iGb4-Cer. UDP-N-acetyl-D-galactosamine + iGb3-Cer <=> UDP + iGb4-Cer (R11321, EC 2.4.1.79). Catalysed by galactosylgalactosylglucosylceramide beta-D-acetylgalactosaminyltransferase: B3GALNT1.
iGb4-Cer + UDP-N-acetyl-D-galactosamine <=> (Gal)2 (GalNAc)2 (Glc)1 (Cer)1. UDP-N-acetyl-D-galactosamine + iGb4-Cer <=> UDP + G02977 (R11322, EC 2.4.1.88). Catalysed by globoside alpha-N-acetylgalactosaminyltransferase: GBGT1 (138388543).
Thomsen-Friedenreich antigen <=> Sialyl T antigen. CMP-N-acetylneuraminate + Thomsen-Friedenreich antigen <=> CMP + Sialyl T antigen (R05913, EC 2.4.3.4). Catalysed by beta-galactoside alpha-2,3-sialyltransferase (sialyltransferase 4A): ST3GAL1 (138381276); beta-galactoside alpha-2,3-sialyltransferase (sialyltransferase 4B): ST3GAL2 (138402083).
Sialyl T antigen <=> (Gal)1 (GalNAc)1 (Neu5Ac)2 (Ser/Thr)1. CMP-N-acetylneuraminate + Sialyl T antigen <=> CMP + G00027 (R05914, EC 2.4.3.3, 2.4.3.7). Catalysed by N-acetylgalactosaminide alpha-2,6-sialyltransferase (sialyltransferase 7D): ST6GALNAC4 (138387597); alpha-N-acetylgalactosaminide alpha-2,6-sialyltransferase (sialyltransferase 7B): ST6GALNAC2 (138391771).
(GalNAc)1 (GlcNAc)1 (Ser/Thr)1 <=> (Gal)1 (GalNAc)1 (GlcNAc)1 (Ser/Thr)1. UDP-D-galactose + G00031 <=> UDP + G00032 (R07628, EC 2.4.1.-). Catalysed by beta-1,4-galactosyltransferase 5: B4GALT5.
Biotin <=> Biotinyl-5'-AMP. ATP + Biotin <=> Diphosphate + Biotinyl-5'-AMP (R01074, EC 6.3.4.10, 6.3.4.11, 6.3.4.15, 6.3.4.9). Catalysed by biotin---protein ligase: HLCS (138387832).
Biotinyl-5'-AMP <=> Holo-[carboxylase]. Biotinyl-5'-AMP + Apo-[carboxylase] <=> AMP + Holo-[carboxylase] (R05145, EC 6.3.4.10, 6.3.4.11, 6.3.4.15, 6.3.4.9). Catalysed by biotin---protein ligase: HLCS.
HCO3- <=> CO2. HCO3- + H+ <=> CO2 + H2O (R10092, EC 4.2.1.1). Catalysed by carbonic anhydrase: CA5A (138373720), CA7 (138373842), CA12 (138375495), 138377946, CA3 (138381319), CA1 (138381392), CA13 (138381393), CA8 (138381862), CA9 (138387390), CA6 (138389698), CA14 (138390850); carbonic anhydrase 2: CA2 (138381774); carbonic anhydrase 4: CA4 (138391396).
Starch <=> Dextrin. Starch <=> Dextrin + Maltose (R02112, EC 3.2.1.1). Catalysed by alpha-amylase: 138390908.
Maltodextrin <=> Maltose. Maltodextrin + H2O <=> Maltose (R11262, EC 3.2.1.1). Catalysed by alpha-amylase: 138390908.
Maltose <=> D-Glucose. Maltose + H2O <=> 2 D-Glucose (R00028, EC 3.2.1.20). Catalysed by lysosomal alpha-glucosidase: GAA; neutral alpha-glucosidase C: GANC.
S-Adenosyl-L-homocysteine <=> S-Adenosyl-L-methionine. S-Adenosyl-L-methionine + Glycine <=> S-Adenosyl-L-homocysteine + Sarcosine (R00367, EC 2.1.1.20). Catalysed by glycine N-methyltransferase: GNMT (138395288).
6-Pyruvoyltetrahydropterin <=> 6-Lactoyl-5,6,7,8-tetrahydropterin. 6-Lactoyl-5,6,7,8-tetrahydropterin + NADP+ <=> 6-Pyruvoyltetrahydropterin + NADPH + H+ (R04285, EC 1.1.1.184). Catalysed by carbonyl reductase 1: 138386094.
6-Lactoyl-5,6,7,8-tetrahydropterin <=> Tetrahydrobiopterin. Tetrahydrobiopterin + NADP+ <=> 6-Lactoyl-5,6,7,8-tetrahydropterin + NADPH + H+ (R01813, EC 1.1.1.153). Catalysed by sepiapterin reductase: SPR.
Tetrahydrobiopterin <=> Dihydrobiopterin. Dihydrobiopterin + NADH + H+ <=> Tetrahydrobiopterin + NAD+ (R01793, EC 1.5.1.34). Catalysed by dihydropteridine reductase: QDPR (138399615).
7,8-Dihydrobiopterin <=> Sepiapterin. 7,8-Dihydrobiopterin + NADP+ <=> Sepiapterin + NADPH + H+ (R02975, EC 1.1.1.153, 1.1.1.184). Catalysed by sepiapterin reductase: SPR; carbonyl reductase 1: 138386094.
Tetrahydrobiopterin <=> Dihydrobiopterin. Dihydrobiopterin + NADPH + H+ <=> Tetrahydrobiopterin + NADP+ (R01794, EC 1.5.1.34). Catalysed by dihydropteridine reductase: QDPR.
Tetrahydrobiopterin <=> 4a-Hydroxytetrahydrobiopterin. L-Phenylalanine + Tetrahydrobiopterin + Oxygen <=> L-Tyrosine + 4a-Hydroxytetrahydrobiopterin (R07211, EC 1.14.16.1). Catalysed by phenylalanine-4-hydroxylase: PAH.
4a-Hydroxytetrahydrobiopterin <=> Dihydrobiopterin. 4a-Hydroxytetrahydrobiopterin <=> Dihydrobiopterin + H2O (R04734, EC 4.2.1.96). Catalysed by 4a-hydroxytetrahydrobiopterin dehydratase: PCBD1 (138375997), PCBD2 (138392883).
Tetrahydrobiopterin <=> 4a-Hydroxytetrahydrobiopterin. L-Tyrosine + Tetrahydrobiopterin + Oxygen <=> 3,4-Dihydroxy-L-phenylalanine + 4a-Hydroxytetrahydrobiopterin (R07212, EC 1.14.16.2). Catalysed by tyrosine 3-monooxygenase: TH.
Tetrahydrobiopterin <=> 4a-Hydroxytetrahydrobiopterin. L-Tryptophan + Tetrahydrobiopterin + Oxygen <=> 5-Hydroxy-L-tryptophan + 4a-Hydroxytetrahydrobiopterin (R07213, EC 1.14.16.4). Catalysed by tryptophan 5-monooxygenase: TPH1, TPH2.
6-(1'-Hydroxy-2'-oxopropyl)-tetrahydropterin <=> 6-Pyruvoyltetrahydropterin. 6-(1'-Hydroxy-2'-oxopropyl)-tetrahydropterin + NADP+ <=> 6-Pyruvoyltetrahydropterin + NADPH + H+ (R11763, EC 1.1.1.153). Catalysed by sepiapterin reductase: SPR.
Tetrahydrobiopterin <=> 7,8-Dihydrobiopterin. Tetrahydrobiopterin + NADP+ <=> 7,8-Dihydrobiopterin + NADPH + H+ (R11765, EC 1.5.1.3). Catalysed by dihydrofolate reductase: DHFR, 138398648.
Naringenin <=> Naringenin 7-O-beta-D-glucoside. Naringenin 7-O-beta-D-glucoside + H2O <=> Naringenin + beta-D-Glucose (R13081, EC 3.2.1.21). Catalysed by beta-glucosidase: 138400288.
N-Acetylneuraminate <=> N-Acetyl-D-mannosamine. N-Acetylneuraminate <=> N-Acetyl-D-mannosamine + Pyruvate (R01811, EC 4.1.3.3). Catalysed by N-acetylneuraminate lyase: NPL (138375592).
Tyramine <=> 4-Hydroxyphenylacetaldehyde. Tyramine + H2O + Oxygen <=> 4-Hydroxyphenylacetaldehyde + Ammonia + Hydrogen peroxide (R02382, EC 1.4.3.21, 1.4.3.4). Catalysed by monoamine oxidase: MAOA, MAOB; primary-amine oxidase: AOC2, AOC3, 138392153.
Very-long-chain acyl-CoA <=> Very-long-chain trans-2,3-dehydroacyl-CoA. Very-long-chain acyl-CoA + NADP+ <=> Very-long-chain trans-2,3-dehydroacyl-CoA + NADPH + H+ (R10828, EC 1.3.1.93). Catalysed by very-long-chain enoyl-CoA reductase: TECR (138389103).
1,3-Diaminopropane <=> 3-Aminopropanal. 1,3-Diaminopropane + Oxygen + H2O <=> 3-Aminopropanal + Ammonia + Hydrogen peroxide (R03139, EC 1.4.3.21). Catalysed by primary-amine oxidase: AOC2, AOC3, 138392153.
(S)-4-Hydroxymandelonitrile <=> Dhurrin. Dhurrin + H2O <=> (S)-4-Hydroxymandelonitrile + beta-D-Glucose (R10035, EC 3.2.1.21). Catalysed by beta-glucosidase: 138400288.
Sphinganine <=> Sphinganine 1-phosphate. ATP + Sphinganine <=> ADP + Sphinganine 1-phosphate (R02976, EC 2.7.1.91). Catalysed by sphingosine kinase: SPHK2, SPHK1.
Sphinganine 1-phosphate <=> Ethanolamine phosphate. Sphinganine 1-phosphate <=> Ethanolamine phosphate + Hexadecanal (R02464, EC 4.1.2.27). Catalysed by sphinganine-1-phosphate aldolase: SGPL1.
Ethanolamine phosphate <=> Acetaldehyde. Ethanolamine phosphate + H2O <=> Acetaldehyde + Ammonia + Orthophosphate (R00748, EC 4.2.3.2). Catalysed by ethanolamine-phosphate phospho-lyase: ETNPPL (138375521).
Sphinganine <=> Dihydroceramide. Dihydroceramide + H2O <=> Fatty acid + Sphinganine (R06518, EC 3.5.1.23). Catalysed by dihydroceramidase: ACER3 (138383982); acid ceramidase: ASAH1; neutral ceramidase: ASAH2.
Sphinganine <=> Sphinganine 1-phosphate. Sphinganine 1-phosphate + H2O <=> Sphinganine + Orthophosphate (R06520, EC 3.1.3.4). Catalysed by phospholipid phosphatase: PLPP3, PLPP2, PLPP1; sphingosine-1-phosphate phosphatase 1: SGPP1 (138380676); sphingosine-1-phosphate phosphotase 2: SGPP2 (138382113).
Phytosphingosine <=> Phytoceramide. Phytoceramide + H2O <=> Fatty acid + Phytosphingosine (R06528, EC 3.5.1.23). Catalysed by acid ceramidase: ASAH1; neutral ceramidase: ASAH2.
N-Acylsphingosine <=> Ceramide 1-phosphate. ATP + N-Acylsphingosine <=> ADP + Ceramide 1-phosphate (R01495, EC 2.7.1.138). Catalysed by ceramide kinase: CERK (138397546).
N-Acylsphingosine <=> Sphingosine. Acyl-CoA + Sphingosine <=> CoA + N-Acylsphingosine (R01496, EC 2.3.1.291, 2.3.1.297, 2.3.1.298, 2.3.1.299). Catalysed by sphingoid base N-stearoyltransferase: CERS1; sphingoid base N-palmitoyltransferase: CERS5, CERS6; very-long-chain ceramide synthase: CERS4, CERS2; very-long-chain ceramide synthase / ultra-long-chain ceramide synthase: CERS3.
Sphingosine <=> Psychosine. UDP-alpha-D-galactose + Sphingosine <=> UDP + Psychosine (R01928, EC 2.4.1.47). Catalysed by ceramide galactosyltransferase: UGT8.
Sphingosine <=> Sphingosine 1-phosphate. Sphingosine 1-phosphate + H2O <=> Sphingosine + Orthophosphate (R06521, EC 3.1.3.4). Catalysed by phospholipid phosphatase: PLPP3, PLPP2, PLPP1; sphingosine-1-phosphate phosphatase 1: SGPP1; sphingosine-1-phosphate phosphotase 2: SGPP2.
Sphingosine <=> Psychosine. Psychosine + H2O <=> D-Galactose + Sphingosine (R13179, EC 3.2.1.46). Catalysed by galactosylceramidase: GALC (138380781).
N-Acylsphingosine <=> Glucosylceramide. Glucosylceramide + H2O <=> D-Glucose + N-Acylsphingosine (R01498, EC 3.2.1.45). Catalysed by glucosylceramidase: GBA1 (138390798); non-lysosomal glucosylceramidase: GBA2 (138388411).
N-Acylsphingosine <=> Sphingomyelin. Sphingomyelin + H2O <=> N-Acylsphingosine + Choline phosphate (R02541, EC 3.1.4.12). Catalysed by sphingomyelin phosphodiesterase: SMPD1 (138384170); sphingomyelin phosphodiesterase 2: SMPD2 (138395275); sphingomyelin phosphodiesterase 3: SMPD3 (138402100); sphingomyelin phosphodiesterase 4: SMPD4 (138401902); ectonucleotide pyrophosphatase/phosphodiesterase family member 7: ENPP7 (138392413).
N-Acylsphingosine <=> Galactosylceramide. Galactosylceramide + H2O <=> D-Galactose + N-Acylsphingosine (R03617, EC 3.2.1.46). Catalysed by galactosylceramidase: GALC.
Galactosylceramide <=> GM4. Galactosylceramide + N-Acetylneuraminate <=> GM4 + H2O (R04018, EC 3.2.1.18). Catalysed by sialidase-1: NEU1 (138395121); sialidase-2/3/4: NEU4 (138373712), NEU2 (138381597), NEU3 (138385169).
Galactosylceramide <=> Sulfatide. Sulfatide + H2O <=> Galactosylceramide + Sulfate (R04856, EC 3.1.6.8). Catalysed by arylsulfatase A: ARSA (138396520).
N-Acylsphingosine <=> Ceramide 1-phosphate. Ceramide 1-phosphate + H2O <=> N-Acylsphingosine + Orthophosphate (R06522, EC 3.1.3.4). Catalysed by phospholipid phosphatase: PLPP3, PLPP2, PLPP1; sphingosine-1-phosphate phosphatase 1: SGPP1; sphingosine-1-phosphate phosphotase 2: SGPP2.
N-Acylsphingosine <=> Sphingomyelin. N-Acylsphingosine + Phosphatidylcholine <=> Sphingomyelin + 1,2-Diacyl-sn-glycerol (R08969, EC 2.7.8.27). Catalysed by sphingomyelin synthase / ceramide phosphoethanolamine synthase / phosphatidylethanolamine phospholipase C: SGMS2 (138375468), SGMS1 (138375971).
S-(Hydroxymethyl)glutathione <=> S-Formylglutathione. S-(Hydroxymethyl)glutathione + NAD+ <=> S-Formylglutathione + NADH + H+ (R06983, EC 1.1.1.284). Catalysed by S-(hydroxymethyl)glutathione dehydrogenase / alcohol dehydrogenase: ADH5.
S-Formylglutathione <=> Formate. S-Formylglutathione + H2O <=> Formate + Glutathione (R00527, EC 3.1.2.12). Catalysed by S-formylglutathione hydrolase: ESD (138382699).
(GlcNAc)2 (Man)5 (Asn)1 <=> (GlcNAc)3 (Man)5 (Asn)1. UDP-N-acetyl-D-glucosamine + G00012 <=> UDP + G00013 (R05983, EC 2.4.1.101). Catalysed by alpha-1,3-mannosyl-glycoprotein beta-1,2-N-acetylglucosaminyltransferase: MGAT1 (138388315).
(GalNAc)2 (GlcA)1 (S)2 <=> DWA-2. G12336 + H2O <=> DWA-2 + N-Acetylgalactosamine 4-sulfate (R07825, EC 3.2.1.35). Catalysed by hyaluronoglucosaminidase: 138377415.
Molybdoenzyme molybdenum cofactor <=> Thio-molybdenum cofactor. Molybdoenzyme molybdenum cofactor + L-Cysteine + Reduced acceptor + H+ <=> Thio-molybdenum cofactor + L-Alanine + H2O + Acceptor (R11583, EC 2.8.1.9). Catalysed by molybdenum cofactor sulfurtransferase: MOCOS (138383465).
Dopamine <=> 3,4-Dihydroxyphenylacetaldehyde. Dopamine + H2O + Oxygen <=> 3,4-Dihydroxyphenylacetaldehyde + Ammonia + Hydrogen peroxide (R04300, EC 1.4.3.21, 1.4.3.4). Catalysed by monoamine oxidase: MAOA, MAOB; primary-amine oxidase: AOC2, AOC3, 138392153.
Dopamine <=> 3-Methoxytyramine. S-Adenosyl-L-methionine + Dopamine <=> S-Adenosyl-L-homocysteine + 3-Methoxytyramine (R04301, EC 2.1.1.6). Catalysed by catechol O-methyltransferase: 138385180, COMT (138401405).
3-Methoxytyramine <=> 3-Methoxy-4-hydroxyphenylacetaldehyde. 3-Methoxytyramine + H2O + Oxygen <=> 3-Methoxy-4-hydroxyphenylacetaldehyde + Hydrogen peroxide + Ammonia (R04890, EC 1.4.3.4). Catalysed by monoamine oxidase: MAOA, MAOB.
3-Methoxy-4-hydroxyphenylacetaldehyde <=> Homovanillate. 3-Methoxy-4-hydroxyphenylacetaldehyde + NAD+ + H2O <=> Homovanillate + NADH + H+ (R04888, EC 1.2.1.5). Catalysed by aldehyde dehydrogenase (NAD(P)+): ALDH3B1, 138384673, ALDH3A1.
Homovanillate <=> 3,4-Dihydroxyphenylacetate. S-Adenosyl-L-methionine + 3,4-Dihydroxyphenylacetate <=> S-Adenosyl-L-homocysteine + Homovanillate (R03304, EC 2.1.1.6). Catalysed by catechol O-methyltransferase: 138385180, COMT.
3-Methoxy-4-hydroxyphenylacetaldehyde <=> Homovanillate. 3-Methoxy-4-hydroxyphenylacetaldehyde + NADP+ + H2O <=> Homovanillate + NADPH + H+ (R04889, EC 1.2.1.5). Catalysed by aldehyde dehydrogenase (NAD(P)+): ALDH3B1, 138384673, ALDH3A1.
gamma-L-Glutamyl-L-cysteine <=> 5-Oxoproline + L-Cysteine (R02743, EC 4.3.2.9). Catalysed by gamma-glutamylcyclotransferase: GGCT (138377199).
5-Oxoproline <=> L-Glutamate. ATP + 5-Oxoproline + 2 H2O <=> ADP + Orthophosphate + L-Glutamate (R00251, EC 3.5.2.9). Catalysed by 5-oxoprolinase (ATP-hydrolysing): OPLAH (138381989).
Propanoate <=> Propanoyl-CoA. ATP + Propanoate + CoA <=> AMP + Diphosphate + Propanoyl-CoA (R00925, EC 6.2.1.1, 6.2.1.17). Catalysed by acetyl-CoA synthetase: ACSS1, ACSS2; propionyl-CoA synthetase: ACSS3 (138396522).
D-Tagatose 6-phosphate <=> D-Tagatose 1,6-bisphosphate. D-Tagatose 6-phosphate + ATP <=> D-Tagatose 1,6-bisphosphate + ADP (R03236, EC 2.7.1.11). Catalysed by 6-phosphofructokinase 1: PFKP, PFKL, PFKM.
D-Tagatose 6-phosphate <=> D-Tagatose 1,6-bisphosphate. CTP + D-Tagatose 6-phosphate <=> CDP + D-Tagatose 1,6-bisphosphate (R03237, EC 2.7.1.11). Catalysed by 6-phosphofructokinase 1: PFKP, PFKL, PFKM.
D-Tagatose 6-phosphate <=> D-Tagatose 1,6-bisphosphate. UTP + D-Tagatose 6-phosphate <=> UDP + D-Tagatose 1,6-bisphosphate (R03238, EC 2.7.1.11). Catalysed by 6-phosphofructokinase 1: PFKP, PFKL, PFKM.
D-Tagatose 6-phosphate <=> D-Tagatose 1,6-bisphosphate. ITP + D-Tagatose 6-phosphate <=> IDP + D-Tagatose 1,6-bisphosphate (R03239, EC 2.7.1.11). Catalysed by 6-phosphofructokinase 1: PFKP, PFKL, PFKM.
D-myo-Inositol 1,4,5-trisphosphate <=> 1D-myo-Inositol 1,4-bisphosphate. D-myo-Inositol 1,4,5-trisphosphate + H2O <=> 1D-myo-Inositol 1,4-bisphosphate + Orthophosphate (R03394, EC 3.1.3.56). Catalysed by inositol polyphosphate 5-phosphatase INPP5J/K: INPP5K, INPP5J.
1D-myo-Inositol 1,4-bisphosphate <=> myo-Inositol 4-phosphate. 1D-myo-Inositol 1,4-bisphosphate + H2O <=> myo-Inositol 4-phosphate + Orthophosphate (R03393, EC 3.1.3.57). Catalysed by inositol polyphosphate 1-phosphatase: INPP1.
D-myo-Inositol 1,4,5-trisphosphate <=> 1D-myo-Inositol 1,3,4,5-tetrakisphosphate. 1D-myo-Inositol 1,3,4,5-tetrakisphosphate + H2O <=> D-myo-Inositol 1,4,5-trisphosphate + Orthophosphate (R03434, EC 3.1.3.62). Catalysed by multiple inositol-polyphosphate phosphatase / 2,3-bisphosphoglycerate 3-phosphatase: MINPP1.
1D-myo-Inositol 1,3,4,5-tetrakisphosphate <=> 1D-myo-Inositol 1,3,4-trisphosphate. ATP + 1D-myo-Inositol 1,3,4-trisphosphate <=> ADP + 1D-myo-Inositol 1,3,4,5-tetrakisphosphate (R03428, EC 2.7.1.159). Catalysed by inositol-1,3,4-trisphosphate 5/6-kinase / inositol-tetrakisphosphate 1-kinase: ITPK1.
D-myo-Inositol 1,4,5-trisphosphate <=> 1D-myo-Inositol 1,4,5,6-tetrakisphosphate. ATP + D-myo-Inositol 1,4,5-trisphosphate <=> ADP + 1D-myo-Inositol 1,4,5,6-tetrakisphosphate (R05800, EC 2.7.1.151). Catalysed by inositol-polyphosphate multikinase: IPMK.
1D-myo-Inositol 1,4,5,6-tetrakisphosphate <=> 1D-myo-Inositol 1,3,4,5,6-pentakisphosphate. ATP + 1D-myo-Inositol 1,4,5,6-tetrakisphosphate <=> ADP + 1D-myo-Inositol 1,3,4,5,6-pentakisphosphate (R05801, EC 2.7.1.151). Catalysed by inositol-polyphosphate multikinase: IPMK.
Putrescine <=> 4-Aminobutyraldehyde. Putrescine + Oxygen + H2O <=> 4-Aminobutyraldehyde + Ammonia + Hydrogen peroxide (R01151, EC 1.4.3.22). Catalysed by diamine oxidase: AOC1.
4-Aminobutyraldehyde <=> 4-Aminobutanoate. 4-Aminobutyraldehyde + NADP+ + H2O <=> 4-Aminobutanoate + NADPH + H+ (R01986, EC 1.2.1.3). Catalysed by aldehyde dehydrogenase (NAD+): ALDH1B1, ALDH3A2, ALDH2; aldehyde dehydrogenase family 9 member A1: ALDH9A1; aldehyde dehydrogenase family 7 member A1: ALDH7A1.
4-Aminobutyraldehyde <=> 4-Aminobutanoate. 4-Aminobutyraldehyde + NAD+ + H2O <=> 4-Aminobutanoate + NADH + H+ (R02549, EC 1.2.1.3). Catalysed by aldehyde dehydrogenase (NAD+): ALDH1B1, ALDH3A2, ALDH2; aldehyde dehydrogenase family 9 member A1: ALDH9A1; aldehyde dehydrogenase family 7 member A1: ALDH7A1.
N-Methylputrescine <=> 1-Methylpyrrolinium. N-Methylputrescine + Oxygen + H+ <=> 1-Methylpyrrolinium + Hydrogen peroxide + Ammonia (R04027, EC 1.4.3.21). Catalysed by primary-amine oxidase: AOC2, AOC3, 138392153.
Putrescine <=> N-Acetylputrescine. Acetyl-CoA + Putrescine <=> CoA + N-Acetylputrescine (R01154, EC 2.3.1.57). Catalysed by diamine N-acetyltransferase: SAT1 (138377814), SAT2 (138392506).
Spermidine <=> Spermine. S-Adenosylmethioninamine + Spermidine <=> 5'-Methylthioadenosine + Spermine (R02869, EC 2.5.1.22). Catalysed by spermine synthase: SMS (138378036).
5-Hydroxy-L-tryptophan <=> 5-Hydroxy-N-formylkynurenine. 5-Hydroxy-L-tryptophan + Oxygen <=> 5-Hydroxy-N-formylkynurenine (R02702, EC 1.13.11.52). Catalysed by indoleamine 2,3-dioxygenase: IDO2, IDO1.
L-Noradrenaline <=> 3,4-Dihydroxymandelaldehyde. L-Noradrenaline + H2O + Oxygen <=> 3,4-Dihydroxymandelaldehyde + Ammonia + Hydrogen peroxide (R02532, EC 1.4.3.4). Catalysed by monoamine oxidase: MAOA, MAOB.
3,4-Dihydroxymandelaldehyde <=> L-Adrenaline. L-Adrenaline + H2O + Oxygen <=> 3,4-Dihydroxymandelaldehyde + Methylamine + Hydrogen peroxide (R02919, EC 1.4.3.4). Catalysed by monoamine oxidase: MAOA, MAOB.
L-Adrenaline <=> L-Metanephrine. S-Adenosyl-L-methionine + L-Adrenaline <=> S-Adenosyl-L-homocysteine + L-Metanephrine (R02920, EC 2.1.1.6). Catalysed by catechol O-methyltransferase: 138385180, COMT.
L-Metanephrine <=> 3-Methoxy-4-hydroxyphenylglycolaldehyde. L-Metanephrine + H2O + Oxygen <=> 3-Methoxy-4-hydroxyphenylglycolaldehyde + Hydrogen peroxide + Methylamine (R04894, EC 1.4.3.4). Catalysed by monoamine oxidase: MAOA, MAOB.
3-Methoxy-4-hydroxyphenylglycolaldehyde <=> 3-Methoxy-4-hydroxymandelate. 3-Methoxy-4-hydroxyphenylglycolaldehyde + NAD+ + H2O <=> 3-Methoxy-4-hydroxymandelate + NADH + H+ (R04891, EC 1.2.1.5). Catalysed by aldehyde dehydrogenase (NAD(P)+): ALDH3B1, 138384673, ALDH3A1.
3-Methoxy-4-hydroxyphenylglycolaldehyde <=> 3-Methoxy-4-hydroxymandelate. 3-Methoxy-4-hydroxyphenylglycolaldehyde + NADP+ + H2O <=> 3-Methoxy-4-hydroxymandelate + NADPH + H+ (R04892, EC 1.2.1.5). Catalysed by aldehyde dehydrogenase (NAD(P)+): ALDH3B1, 138384673, ALDH3A1.
3,4-Dihydroxymandelaldehyde <=> 3,4-Dihydroxyphenylethyleneglycol. 3,4-Dihydroxyphenylethyleneglycol + NAD+ <=> 3,4-Dihydroxymandelaldehyde + NADH + H+ (R04880, EC 1.1.1.1). Catalysed by S-(hydroxymethyl)glutathione dehydrogenase / alcohol dehydrogenase: ADH5; alcohol dehydrogenase 4: ADH4.
3,4-Dihydroxyphenylethyleneglycol <=> 3-Methoxy-4-hydroxyphenylethyleneglycol. S-Adenosyl-L-methionine + 3,4-Dihydroxyphenylethyleneglycol <=> S-Adenosyl-L-homocysteine + 3-Methoxy-4-hydroxyphenylethyleneglycol (R04881, EC 2.1.1.6). Catalysed by catechol O-methyltransferase: 138385180, COMT.
3,4-Dihydroxymandelaldehyde <=> 3,4-Dihydroxymandelate. 3,4-Dihydroxymandelaldehyde + NAD+ + H2O <=> 3,4-Dihydroxymandelate + NADH + H+ (R04882, EC 1.2.1.5). Catalysed by aldehyde dehydrogenase (NAD(P)+): ALDH3B1, 138384673, ALDH3A1.
3,4-Dihydroxymandelate <=> 3-Methoxy-4-hydroxymandelate. S-Adenosyl-L-methionine + 3,4-Dihydroxymandelate <=> S-Adenosyl-L-homocysteine + 3-Methoxy-4-hydroxymandelate (R04887, EC 2.1.1.6). Catalysed by catechol O-methyltransferase: 138385180, COMT.
3,4-Dihydroxymandelaldehyde <=> 3,4-Dihydroxymandelate. 3,4-Dihydroxymandelaldehyde + NADP+ + H2O <=> 3,4-Dihydroxymandelate + NADPH + H+ (R04883, EC 1.2.1.5). Catalysed by aldehyde dehydrogenase (NAD(P)+): ALDH3B1, 138384673, ALDH3A1.
L-Noradrenaline <=> L-Normetanephrine. S-Adenosyl-L-methionine + L-Noradrenaline <=> S-Adenosyl-L-homocysteine + L-Normetanephrine (R02534, EC 2.1.1.6). Catalysed by catechol O-methyltransferase: 138385180, COMT.
L-Normetanephrine <=> 3-Methoxy-4-hydroxyphenylglycolaldehyde. L-Normetanephrine + H2O + Oxygen <=> 3-Methoxy-4-hydroxyphenylglycolaldehyde + Ammonia + Hydrogen peroxide (R04893, EC 1.4.3.4). Catalysed by monoamine oxidase: MAOA, MAOB.
3'-Phosphoadenylyl sulfate <=> Adenylyl sulfate. 3'-Phosphoadenylyl sulfate + H2O <=> Adenylyl sulfate + Orthophosphate (R00508, EC 3.1.3.7). Catalysed by 3'(2'), 5'-bisphosphate nucleotidase: BPNT1 (138375811); Golgi-resident PAP phosphatase: BPNT2 (138381344).
UDP-alpha-D-galactose <=> Lactose. UDP-alpha-D-galactose + D-Glucose <=> UDP + Lactose (R00503, EC 2.4.1.22). Catalysed by alpha-lactalbumin: LALBA (138397456); beta-1,4-galactosyltransferase 1: B4GALT1; beta-1,4-galactosyltransferase 2: B4GALT2.
Lactose <=> alpha-D-Glucose + D-Galactose. Lactose + H2O <=> alpha-D-Glucose + D-Galactose (R01678, EC 3.2.1.108, 3.2.1.23). Catalysed by lactase-phlorizin hydrolase: LCT (138386650); beta-galactosidase: GLB1.
Raffinose <=> Sucrose. Raffinose + H2O <=> D-Galactose + Sucrose (R01103, EC 3.2.1.22). Catalysed by alpha-galactosidase: GLA (138378039).
